A KEGG organism pathway
Organism: Pseudolactococcus carnosus (Prokaryotes > Bacteria > Bacilli > Pseudolactococcus)
The steps and any description are KEGG's general ones. This genome's genes are matched to them by orthology.

## Reactions
- Hydrogen sulfide => L-Cysteine. O-Acetyl-L-serine + Hydrogen sulfide <=> L-Cysteine + Acetate (R00897, EC 2.5.1.47). Catalysed by cysteine synthase: BHS00_08015.

This pathway is Sulfur cycle - Pseudolactococcus carnosus.
KEGG pathway lcar01320
Class: Pathway map

## Modules complete in this genome
- Cysteine biosynthesis, serine => cysteine (M00021)
